Lactobacillus kimchicus JCM 15530 (Tjmoutinho/Lactobacillus): Pyruvate metabolism
Organism: Secundilactobacillus kimchicus JCM 15530
10 reactions and 27 genes.
The model file names no subsystems; reactions are grouped by the subsystem or pathway that their identifiers have in BiGG, VMH, KEGG or MetaCyc, so a group may be only a fragment of its pathway.

- 2 Cytochrome c3+ + D-Lactate ⇌ Pyruvate + 2 H+ + 2 Cytochrome c2+ in the cytosol. (R)-Lactate:ferricytochrome-c 2-oxidoreductase (EC 1.1.2.4), encoded by 1302272_._4_._peg_._2438 or 1302272_._4_._peg_._48 or 1302272_._4_._peg_._997.
- O2 + Phosphate + Pyruvate + H+ → CO2 + H2O2 + Acetylphosphate in the cytosol. Pyruvate:oxygen 2-oxidoreductase (phosphorylating) (EC 1.2.3.3), encoded by 1302272_._4_._peg_._3385.
- PPi + Acetate ⇌ Phosphate + Acetylphosphate in the cytosol. diphosphate:acetate phosphotransferase (EC 2.7.2.12), encoded by 1302272_._4_._peg_._1109 or 1302272_._4_._peg_._1700 or 1302272_._4_._peg_._1701 or 1302272_._4_._peg_._473 or 1302272_._4_._peg_._507.
- NAD + D-Lactate ⇌ NADH + Pyruvate + H+ in the cytosol. (R)-Lactate:NAD+ oxidoreductase (EC 1.1.1.28), encoded by (1302272_._4_._peg_._2438 or 1302272_._4_._peg_._48 or 1302272_._4_._peg_._997) or (1302272_._4_._peg_._2438 or 1302272_._4_._peg_._48 or 1302272_._4_._peg_._997).
- 2 Cytochrome c3+ + L-Lactate ⇌ Pyruvate + 2 H+ + 2 Cytochrome c2+ in the cytosol. (S)-Lactate:ferricytochrome-c 2-oxidoreductase (EC 1.1.2.3), encoded by 1302272_._4_._peg_._1365 or 1302272_._4_._peg_._1366 or 1302272_._4_._peg_._279 or 1302272_._4_._peg_._3228 or 1302272_._4_._peg_._3818 or 1302272_._4_._peg_._3819.
- ATP + Phosphate + Pyruvate ⇌ PPi + AMP + Phosphoenolpyruvate + 2 H+ in the cytosol. ATP:pyruvate,phosphate phosphotransferase (EC 2.7.9.1), encoded by 1302272_._4_._peg_._2747 or 1302272_._4_._peg_._2748 or 1302272_._4_._peg_._2749 or 1302272_._4_._peg_._2750.
- Oxaloacetate + H+ → CO2 + Pyruvate in the cytosol. oxaloacetate carboxy-lyase (pyruvate-forming) (EC 1.1.1.38, 1.1.1.40, 4.1.1.112), encoded by 1302272_._4_._peg_._743 or 1302272_._4_._peg_._744.
- NAD + L-Malate → NADH + CO2 + Pyruvate in the cytosol. (S)-malate:NAD+ oxidoreductase (decarboxylating) (EC 1.1.1.38, 1.1.1.39), encoded by 1302272_._4_._peg_._298 or 1302272_._4_._peg_._299 or 1302272_._4_._peg_._300.
- NADP + L-Malate → NADPH + CO2 + Pyruvate in the cytosol. (S)-Malate:NADP+ oxidoreductase(oxaloacetate-decarboxylating) (EC 1.1.1.40), encoded by 1302272_._4_._peg_._284.
- L-Lactate ⇌ Formate + Acetaldehyde in the cytosol. (S)-lactate acetaldehyde-lyase (formate-forming) (EC 4.1.2.36), encoded by 1302272_._4_._peg_._3962 or 1302272_._4_._peg_._3963.